AGORA2 Helicobacter pylori NQ4099: Reactions with no subsystem
Organism: Helicobacter pylori NQ4099
1 reaction.

1. bio1
   0.0030965 10-Formyltetrahydrofolate + 0.0030965 2-Demethylmenaquinone 8 + 0.0030965 5-Methyltetrahydrofolate + 0.0030965 acyl carrier protein + 0.025011 Peptidoglycan polymer (n subunits) + 0.0030965 Adenosylcobalamin + 0.42793 L-alanine + 0.0030965 S-Adenosyl-L-methionine + 0.2467 L-arginine + 0.20083 L-asparagine + 0.20083 L-aspartate + 40.1102 ATP + 0.0030965 calcium(2+) + 0.0030965 Chloride + 0.010648 cardiolipin (tetraoctadecanoyl, n-C18:0) + 0.010648 cardiolipin (14-methyl-hexadecanoyl, anteiso-C17) + 0.010648 cardiolipin (15-methyl-hexadecanoyl, iso-C17) + 0.0030965 Coenzyme A + 0.0030965 Co2+ + 0.025011 core oligosaccharide lipid A + 0.084104 CTP + 0.0030965 Cu2+ + 0.076147 L-cysteine + 0.019547 dATP + 0.012497 dCTP + 0.012497 dGTP + DNA replication + 0.02504 dTDP-L-rhamnose + 0.019547 dTTP + 0.0030965 Flavin adenine dinucleotide oxidized + 0.0030965 Fe2+ + 0.0030965 Fe3+ + 0.21909 L-glutamine + 0.21909 L-glutamate + 0.50987 Glycine + 0.0030965 Reduced glutathione + 0.13541 GTP + 35.5403 Water + 0.079264 L-histidine + 0.2418 L-isoleucine + 0.0030965 potassium + 0.02504 KDO(2)-lipid IV(A) with laurate + 0.37539 L-leucine + 0.28544 L-lysine + 0.1278 L-methionine + 0.0030965 magnesium + 0.0030965 Mn2+ + 0.0030965 Menaquinone 8 + 0.0030965 Nicotinamide adenine dinucleotide + 0.0030965 Nicotinamide adenine dinucleotide phosphate + 0.010648 phosphatidylethanolamine (dioctadecanoyl, n-C18:0) + 0.010648 Phosphatidylethanolamine (14-methyl-hexadecanoyl, anteiso-C17) + 0.010648 Phosphatidylethanolamine (15-methyl-hexadecanoyl, iso-C17) + 0.010648 Phosphatidylglycerol (dioctadecanoyl, n-C18:0) + 0.010648 Phosphatidylglycerol (14-methyl-hexadecanoyl, anteiso-C17) + 0.010648 Phosphatidylglycerol (15-methyl-hexadecanoyl, iso-C17) + 0.15452 L-phenylalanine + 0.0030965 Protoheme + 0.18435 L-proline + Protein biosynthesis + 0.0030965 Putrescine + 0.0030965 Pyridoxal 5-phosphate + 0.0030965 Ubiquinone-8 + 0.0030965 Riboflavin + RNA transcription + 0.17946 L-serine + 0.0030965 Siroheme + 0.0030965 sulfate + 0.0030965 Spermidine + 0.0030965 5,6,7,8-Tetrahydrofolate + 0.0030965 Thiamine diphosphate + 0.21107 L-threonine + 0.047202 L-tryptophan + 0.12068 L-tyrosine + 0.025011 Undecaprenyl diphosphate + 0.090832 UTP + 0.35223 L-valine + 0.0030965 Zinc -> 0.025011 Peptidoglycan polymer (n-1 subunits) + 40 ADP + 0.0030965 apoprotein + Produced biomass + 0.0030965 Cobinamide + 0.0030965 5,6-Dimethylbenzimidazole + 40 proton + 39.9969 hydrogenphosphate + 0.48461 Diphosphate  (cytoplasm)